AGORA2 Helicobacter pylori CPY6311: Peptide metabolism
Organism: Helicobacter pylori CPY6311
18 reactions and 2 genes.
Reactions are grouped by the subsystem they have in other AGORA2 strains.

1. Hydrolysis of L-alanyl-L-aspartate, EC 3.4.11.23
   L-alanyl-L-aspartate + H2O <=> L-alanine + L-aspartate  (cytoplasm)
   Genes: DV50_RS08525 or DV50_RS05180

2. Hydrolysis of L-alanyl-L-glutamine, EC 3.4.11.23
   L-alanyl-L-glutamine + H2O <=> L-alanine + L-glutamine  (cytoplasm)
   Genes: DV50_RS08525 or DV50_RS05180

3. Hydrolysis of L-alanyl-L-glutamate, EC 3.4.11.23
   L-alanyl-L-glutamate + H2O <=> L-alanine + L-glutamate  (cytoplasm)
   Genes: DV50_RS08525 or DV50_RS05180

4. Hydrolysis of L-alanylglycine, EC 3.4.11.23
   L-alanylglycine + H2O <=> L-alanine + Glycine  (cytoplasm)
   Genes: DV50_RS08525 or DV50_RS05180

5. Hydrolysis of L-alanyl-L-histidine, EC 3.4.11.23
   L-alanyl-L-histidine + H2O <=> L-alanine + L-histidine  (cytoplasm)
   Genes: DV50_RS08525 or DV50_RS05180

6. Hydrolysis of L-alanyl-L-leucine, EC 3.4.11.23
   L-alanyl-L-leucine + H2O <=> L-alanine + L-leucine  (cytoplasm)
   Genes: DV50_RS08525 or DV50_RS05180

7. Hydrolysis of L-alanyl-L-threonine, EC 3.4.11.23
   L-alanyl-L-threonine + H2O <=> L-alanine + L-threonine  (cytoplasm)
   Genes: DV50_RS08525 or DV50_RS05180

8. Hydrolysis of L-methionyl-L-alanine, EC 3.4.11.23
   H2O + L-methionyl-L-alanine <=> L-alanine + L-methionine  (cytoplasm)
   Genes: DV50_RS08525 or DV50_RS05180

9. Hydrolysis of Glycyl-L-methionine, EC 3.4.11.23
   Glycyl-L-methionine + H2O <=> Glycine + L-methionine  (cytoplasm)
   Genes: DV50_RS08525 or DV50_RS05180

10. Hydrolysis of Glycyl-L-asparagine, EC 3.4.11.23
   Glycyl-L-asparagine + H2O <=> L-asparagine + Glycine  (cytoplasm)
   Genes: DV50_RS08525 or DV50_RS05180

11. Hydrolysis of Glycyl-L-aspartate, EC 3.4.11.23
   Glycyl-L-aspartate + H2O <=> L-aspartate + Glycine  (cytoplasm)
   Genes: DV50_RS08525 or DV50_RS05180

12. Hydrolysis of Glycyl-L-glutamine, EC 3.4.11.23
   Glycyl-L-glutamine + H2O <=> L-glutamine + Glycine  (cytoplasm)
   Genes: DV50_RS08525 or DV50_RS05180

13. Hydrolysis of Glycyl-L-glutamate, EC 3.4.11.23
   Glycyl-L-glutamate + H2O <=> L-glutamate + Glycine  (cytoplasm)
   Genes: DV50_RS08525 or DV50_RS05180

14. Hydrolysis of Glycylleucine, EC 3.4.11.2
   Glycylleucine + H2O <=> Glycine + L-leucine  (cytoplasm)
   Genes: DV50_RS08525 or DV50_RS05180

15. Hydrolysis of Glycylphenylalanine, EC 3.4.11.2
   Glycylphenylalanine + H2O <=> Glycine + L-phenylalanine  (cytoplasm)
   Genes: DV50_RS08525 or DV50_RS05180

16. Hydrolysis of Prolylglycine, EC 3.4.13.18
   Glycylproline + H2O <=> Glycine + L-proline  (cytoplasm)
   Genes: DV50_RS08525 or DV50_RS05180

17. Hydrolysis of Glycyl-L-tyrosine, EC 3.4.11.23
   Glycyl-L-tyrosine + H2O <=> Glycine + L-tyrosine  (cytoplasm)
   Genes: DV50_RS08525 or DV50_RS05180

18. Gly-Cys aminopeptidase
   Gly-Cys + H2O => L-cysteine + Glycine  (cytoplasm)
   Genes: DV50_RS08525 or DV50_RS05180